Pathway: alpha-Linolenic acid metabolism - Rhodothermus marinus SG0.5JP17-172
KEGG pathway rmg00592
Organism: Rhodothermus marinus SG0.5JP17-172 (Prokaryotes > Bacteria > Rhodothermota > Rhodothermus)
Derived from the reference map by orthology, which does not show that the pathway is active here.
Class: Metabolism > Lipid metabolism

[Reactions]
3-Oxo-OPC8-CoA => OPC6-CoA. OPC6-CoA + Acetyl-CoA <=> CoA + 3-Oxo-OPC8-CoA (R07891, EC 2.3.1.16). Catalysed by acetyl-CoA acyltransferase: Rhom172_1078.
3-Oxo-OPC6-CoA => OPC4-CoA. OPC4-CoA + Acetyl-CoA <=> CoA + 3-Oxo-OPC6-CoA (R07895, EC 2.3.1.16). Catalysed by acetyl-CoA acyltransferase: Rhom172_1078.
3-Oxo-OPC4-CoA => (+)-7-Isojasmonic acid CoA. (+)-7-Isojasmonic acid CoA + Acetyl-CoA <=> CoA + 3-Oxo-OPC4-CoA (R07899, EC 2.3.1.16). Catalysed by acetyl-CoA acyltransferase: Rhom172_1078.

[Compounds on the reference map, across all species]
Phosphatidylcholine; (9S,13S,15Z)-12-Oxophyto-10,15-dienoate; (9Z,15Z)-(13S)-12,13-Epoxyoctadeca-9,11,15-trienoic acid; (9S,13S,15Z)-12-Oxo-10,11-dihydrophyto-15-enoate; 13(S)-HPOT; (9Z,12Z,15Z)-Octadecatrienoic acid; (-)-Jasmonic acid; 3-Hexenol; Methyl jasmonate; Stearidonic acid; Traumatic acid; Traumatin; 3-Hexenal; 12-Oxo-9(Z)-dodecenoic acid; 13(S)-HOT; (+)-7-Isojasmonic acid; (+)-7-Isomethyljasmonate; Etherolenic acid; Colnelenic acid; 9(S)-HPOT; 9-Oxononanoic acid; 3,6-Nonadienal; 9,10-EOT; 10-OPDA; 9(S)-HOT; OPC8-CoA; trans-2-Enoyl-OPC8-CoA; 3-Oxo-OPC8-CoA; OPC6-CoA; trans-2-Enoyl-OPC6-CoA; 3-Oxo-OPC6-CoA; OPC4-CoA; trans-2-Enoyl-OPC4-CoA; 3-Oxo-OPC4-CoA; (+)-7-Isojasmonic acid CoA; 2(R)-HPOT; 2(R)-HOT; Heptadecatrienal; Norlinolenic acid; Volicitin; 17-Hydroxylinolenic acid; (3Z)-Hex-3-en-1-yl acetate; 9-Hydroxy-12-oxo-10(E),15(Z)-octadecadienoic acid; 9-Hydroxy-12-oxo-15(Z)-octadecenoic acid
